One subsystem of I48 (AGStecher/OMM12-Resource), a genome-scale metabolic model of Bacteroides caecimuris: 20 reactions and 1 gene.

1. Palmitoyl-CoA hydrolase, EC 3.1.2.2
   H2O + Palmitoyl-CoA -> H+ + CoA + Palmitate  (cytosol)

2. Dodecanoyl-[acyl-carrier-protein] hydrolase, EC 3.1.2.21
   H2O + Dodecanoyl-ACP -> H+ + ACP + ddca  (cytosol)
   Genes: QQR17729_1

3. fatty-acyl-ACP hydrolase, EC 3.1.2.14
   H2O + Decanoyl-ACP -> H+ + ACP + Decanoate  (cytosol)

4. fatty-acyl-ACP hydrolase, EC 3.1.2.14
   H2O + Myristoyl-ACP -> H+ + ACP + Myristic acid  (cytosol)

5. fatty-acyl-ACP hydrolase, EC 3.1.2.14
   H2O + Octanoyl-ACP -> H+ + ACP + octanoate  (cytosol)

6. decanoyl-CoA hydrolase, EC 3.1.2.2
   H2O + Decanoyl-CoA -> H+ + CoA + Decanoate  (cytosol)

7. lauroyl-CoA hydrolase, EC 3.1.2.2
   H2O + Lauroyl-CoA -> H+ + CoA + ddca  (cytosol)

8. myristoyl-CoA hydrolase, EC 3.1.2.2
   H2O + Myristoyl-CoA -> H+ + CoA + Myristic acid  (cytosol)

9. Stearoyl-CoA hydrolase, EC 3.1.2.2
   H2O + strcoa -> H+ + CoA + ocdca  (cytosol)

10. fatty-acyl-ACP hydrolase, EC 3.1.2.14
   H2O + Octadecanoyl-ACP -> H+ + ACP + ocdca  (cytosol)

11. Icosanoyl-CoA hydrolase, EC 3.1.2.2
   H2O + Icosanoyl-CoA -> 2 H+ + CoA + Arachidic acid  (cytosol)

12. Oleoyl-CoA hydrolase, EC 3.1.2.2
   H2O + Oleoyl-CoA -> H+ + CoA + Oleate  (cytosol)

13. Linoleoyl-CoA hydrolase, EC 3.1.2.2
   H2O + Linoleoyl-CoA -> 2 H+ + CoA + Linoleate  (cytosol)

14. rxn11713, EC 3.1.2.2
   H2O + alpha-Linolenoyl-CoA -> 2 H+ + CoA + Linolenate  (cytosol)

15. rxn11714, EC 3.1.2.2
   H2O + (5Z,8Z,11Z,14Z,17Z)-Icosapentaenoyl-CoA -> 2 H+ + CoA + Eicosapentaenoic acid  (cytosol)

16. rxn11715, EC 3.1.2.2
   H2O + (4Z,7Z,10Z,13Z,16Z,19Z)-Docosahexaenoyl-CoA -> 2 H+ + CoA + Docosahexaenoic acid  (cytosol)

17. rxn11716, EC 3.1.2.2
   H2O + gamma-Linolenoyl-CoA -> 2 H+ + CoA + Gamolenic acid  (cytosol)

18. rxn11717, EC 3.1.2.2
   H2O + 8,11,14-Icosatrienoyl-CoA -> 2 H+ + CoA + 8,11,14-Icosatrienoate  (cytosol)

19. rxn11718, EC 3.1.2.2
   H2O + Arachidonyl-CoA -> 2 H+ + CoA + Arachidonate  (cytosol)

20. RXN-9548, EC 3.1.2.14
   H2O + Stearoyl-[acyl-carrier protein] -> H+ + ACP + ocdca  (cytosol)

Subsystem: bacterial bioluminescence